One subsystem of . (ModelSEED/MicrobiomeNotebooks), a genome-scale metabolic model of Coprococcus comes ATCC 27758: 8 reactions and 11 genes.
The model file names no subsystems; reactions are grouped by the subsystem or pathway that their identifiers have in BiGG, VMH, KEGG or MetaCyc, so a group may be only a fragment of its pathway.

- (R)-3-Hydroxybutanoyl-CoA <=> H2O + Crotonyl-CoA in the cytosol. (3R)-3-Hydroxybutanoyl-CoA hydro-lyase (EC 4.2.1.55), encoded by GDGJDA_04460.
- NAD + Glycerate <=> NADH + H+ + Tartronate semialdehyde in the cytosol. (R)-Glycerate:NAD+ oxidoreductase (EC 1.1.1.60), encoded by GDGJDA_15375.
- NADP + Glycerate <=> NADPH + H+ + Tartronate semialdehyde in the cytosol. (R)-Glycerate:NADP+ oxidoreductase (EC 1.1.1.60), encoded by GDGJDA_15375.
- Tartrate => H2O + Oxaloacetate in the cytosol. (R,R)-tartrate hydro-lyase (oxaloacetate-forming) (EC 4.2.1.32), encoded by (GDGJDA_00045 or GDGJDA_02440) and (GDGJDA_00055 or GDGJDA_02445).
- 2 H2O + O2 => 2 H2O2 in the cytosol. hydrogen-peroxide:hydrogen-peroxide oxidoreductase (EC 1.11.1.21, 1.11.1.6), encoded by GDGJDA_09130.
- 4-Hydroxy-2-oxoglutarate <=> Pyruvate + Glyoxalate in the cytosol. 4-hydroxy-2-oxoglutarate glyoxylate-lyase (pyruvate-forming) (EC 4.1.3.16, 4.1.3.42), encoded by GDGJDA_02885 and GDGJDA_02885.
- 2 Glyoxalate + H+ => CO2 + Tartronate semialdehyde in the cytosol. glyoxylate carboxy-lyase (dimerizing; tartronate-semialdehyde-forming) (EC 4.1.1.47), no gene assigned.
- H2O + 2-Phosphoglycolate => Phosphate + Glycolate in the cytosol. 2-Phosphoglycolate phosphohydrolase (EC 3.1.3.18), encoded by GDGJDA_04570 or GDGJDA_05975 or GDGJDA_07110.

Genes: GDGJDA_04460, GDGJDA_15375, GDGJDA_00045, GDGJDA_02440, GDGJDA_00055, GDGJDA_02445, GDGJDA_09130, GDGJDA_02885, GDGJDA_04570, GDGJDA_05975, GDGJDA_07110

Subsystem: Glyoxylate and dicarboxylate metabolism